1262691.0 (lanl/friendlyNets): Galactose metabolism
Organism: Akkermansia sp. CAG:344
9 reactions and 10 genes.
The model file names no subsystems; reactions are grouped by the subsystem or pathway that their identifiers have in BiGG, VMH, KEGG or MetaCyc, so a group may be only a fragment of its pathway.

1. ATP:D-tagatose-6-phosphate 1-phosphotransferase (rxn02314_c0), EC 2.7.1.11, 2.7.1.144, 2.7.1.56
   D-Tagatose 6-phosphate + ATP → D-Tagatose 1,6-biphosphate + ADP + H+  (cytosol)
   Genes: CDD93595.1 or CDD96102.1

2. UDPglucose 4-epimerase (rxn00214_c0), EC 5.1.3.2
   UDP-glucose ⇌ UDP-galactose  (cytosol)
   Genes: CDD98045.1 or CDD95360.1

3. Protein-N(pai)-phosphohistidine:sugar N(pai)-phosphotransferase (rxn06934_c0), EC 2.7.1.69
   Dulcose + Protein N-pros-phosphohistidine ⇌ Protein histidine + Galactitol 1-phosphate  (cytosol)
   Genes: CDD95066.1

4. N-Acetyl-D-galactosamine 6-phosphate amidohydrolase (rxn03504_c0), EC 3.5.1.25
   N-Acetyl-D-galactosamine 6-phosphate + H2O ⇌ D-Galactosamine 6-phosphate + Acetate  (cytosol)
   Genes: CDD93649.1

5. a-galactosidase (stachyose) (rxn02596_c0), EC 3.2.1.22
   Stachyose + H2O → Galactose + Melitose  (cytosol)
   Genes: CDD95320.1 or CDD94852.1 or CDD97419.1

6. melibiose galactohydrolase (rxn00817_c0), EC 3.2.1.22
   Melibiose + H2O ⇌ D-Glucose + Galactose  (cytosol)
   Genes: CDD95320.1 or CDD94852.1 or CDD97419.1

7. ATP:D-galactose 1-phosphotransferase (rxn00808_c0), EC 2.7.1.6
   ATP + Galactose → D-Galactose 1-phosphate + ADP + H+  (cytosol)
   Genes: CDD97541.1

8. Raffinose galactohydrolase (rxn00818_c0), EC 3.2.1.22
   Melitose + H2O → Sucrose + Galactose  (cytosol)
   Genes: CDD95320.1 or CDD94852.1 or CDD97419.1

9. rxn03838 (rxn03838_c0), EC 3.2.1.22
   Manninotriose + H2O → Galactose + Melibiose  (cytosol)
   Genes: CDD95320.1 or CDD94852.1 or CDD97419.1